Microbial metabolism in diverse environments - Helicobacter pylori Gambia94/24
KEGG pathway heg01120
Organism: Helicobacter pylori Gambia94/24 (Prokaryotes > Bacteria > Campylobacterota > Helicobacter)
Projected from a reference pathway through KEGG orthologs, so not all of it need apply to this organism.
Class: Pathway map

## Pentose phosphate pathway, non-oxidative phase, fructose-6P => ribose-5P (module M00007, complete in this genome)
1) D-Fructose 6-phosphate + D-Glyceraldehyde 3-phosphate <=> D-Erythrose 4-phosphate + D-Xylulose 5-phosphate (R01067, EC 2.2.1.1). Catalysed by transketolase: HPGAM_01960.
2) D-Erythrose 4-phosphate + D-Fructose 6-phosphate <=> Sedoheptulose 7-phosphate + D-Glyceraldehyde 3-phosphate. Sedoheptulose 7-phosphate + D-Glyceraldehyde 3-phosphate <=> D-Erythrose 4-phosphate + D-Fructose 6-phosphate (R08575, EC 2.2.1.2). Catalysed by transaldolase: HPGAM_07865.
3) Sedoheptulose 7-phosphate + D-Glyceraldehyde 3-phosphate <=> D-Ribose 5-phosphate + D-Xylulose 5-phosphate (R01641, EC 2.2.1.1). Catalysed by transketolase: HPGAM_01960.
4) D-Xylulose 5-phosphate <=> D-Ribulose 5-phosphate. D-Ribulose 5-phosphate <=> D-Xylulose 5-phosphate (R01529, EC 5.1.3.1). Catalysed by ribulose-phosphate 3-epimerase: HPGAM_08180.
5) D-Ribulose 5-phosphate <=> D-Ribose 5-phosphate. D-Ribose 5-phosphate <=> D-Ribulose 5-phosphate (R01056, EC 5.3.1.6). Catalysed by ribose 5-phosphate isomerase B: HPGAM_02955.

## Entner-Doudoroff pathway, glucose-6P => glyceraldehyde-3P + pyruvate (module M00008, complete in this genome)
1) beta-D-Glucose 6-phosphate <=> D-Glucono-1,5-lactone 6-phosphate. beta-D-Glucose 6-phosphate + NADP+ <=> D-Glucono-1,5-lactone 6-phosphate + NADPH + H+ (R02736, EC 1.1.1.363, 1.1.1.49). Catalysed by glucose-6-phosphate 1-dehydrogenase: HPGAM_05660.
2) D-Glucono-1,5-lactone 6-phosphate <=> 6-Phospho-D-gluconate. D-Glucono-1,5-lactone 6-phosphate + H2O <=> 6-Phospho-D-gluconate (R02035, EC 3.1.1.31). Catalysed by 6-phosphogluconolactonase: HPGAM_05665.
3) 6-Phospho-D-gluconate <=> 2-Dehydro-3-deoxy-6-phospho-D-gluconate. 6-Phospho-D-gluconate <=> 2-Dehydro-3-deoxy-6-phospho-D-gluconate + H2O (R02036, EC 4.2.1.12). Catalysed by phosphogluconate dehydratase: HPGAM_05655.
4) 2-Dehydro-3-deoxy-6-phospho-D-gluconate <=> D-Glyceraldehyde 3-phosphate + Pyruvate (R05605, EC 4.1.2.14). Catalysed by 2-dehydro-3-deoxyphosphogluconate aldolase / (4S)-4-hydroxy-2-oxoglutarate aldolase: HPGAM_05650.

## Phosphate acetyltransferase-acetate kinase pathway, acetyl-CoA => acetate (module M00579, complete in this genome)
1) Acetyl-CoA <=> Acetyl phosphate. Acetyl-CoA + Orthophosphate <=> CoA + Acetyl phosphate (R00230, EC 2.3.1.8). Catalysed by phosphate acetyltransferase: HPGAM_04655.
2) Acetyl phosphate <=> Acetate. ATP + Acetate <=> ADP + Acetyl phosphate (R00315, EC 2.7.2.1). Catalysed by acetate kinase: HPGAM_04650.

## Reductive pentose phosphate cycle (Calvin cycle) (module M00165, partly present)
1) CO2 + D-Ribulose 1,5-bisphosphate <=> 3-Phospho-D-glycerate. Reaction R00024. No gene is listed for this step.
2) 3-Phospho-D-glycerate <=> 3-Phospho-D-glyceroyl phosphate. ATP + 3-Phospho-D-glycerate <=> ADP + 3-Phospho-D-glyceroyl phosphate (R01512, EC 2.7.2.3). Catalysed by phosphoglycerate kinase: pgk (HPGAM_06955).
3) 3-Phospho-D-glyceroyl phosphate <=> D-Glyceraldehyde 3-phosphate. D-Glyceraldehyde 3-phosphate + Orthophosphate + NAD+ <=> 3-Phospho-D-glyceroyl phosphate + NADH + H+ (R01061, EC 1.2.1.12). Catalysed by glyceraldehyde 3-phosphate dehydrogenase (phosphorylating): HPGAM_04755, HPGAM_06960.
4) D-Glyceraldehyde 3-phosphate <=> Glycerone phosphate (R01015, EC 5.3.1.1). Catalysed by triosephosphate isomerase (TIM): tpiA (HPGAM_00990).
5) D-Glyceraldehyde 3-phosphate + Glycerone phosphate <=> D-Fructose 1,6-bisphosphate. D-Fructose 1,6-bisphosphate <=> Glycerone phosphate + D-Glyceraldehyde 3-phosphate (R01068, EC 4.1.2.13). Catalysed by fructose-bisphosphate aldolase, class II: HPGAM_00910.
6) D-Fructose 1,6-bisphosphate <=> D-Fructose 6-phosphate. D-Fructose 1,6-bisphosphate + H2O <=> D-Fructose 6-phosphate + Orthophosphate (R00762, EC 3.1.3.11). Catalysed by fructose-1,6-bisphosphatase I: HPGAM_08185.
7) D-Fructose 6-phosphate + D-Glyceraldehyde 3-phosphate <=> D-Erythrose 4-phosphate + D-Xylulose 5-phosphate. Reaction R01067 (HPGAM_01960), as in step 1 of module M00007.
8) D-Erythrose 4-phosphate + Glycerone phosphate <=> Sedoheptulose 1,7-bisphosphate. Sedoheptulose 1,7-bisphosphate <=> Glycerone phosphate + D-Erythrose 4-phosphate (R01829, EC 4.1.2.13). Catalysed by fructose-bisphosphate aldolase, class II: HPGAM_00910.
9) From the product of step 7: D-Erythrose 4-phosphate + D-Fructose 6-phosphate <=> Sedoheptulose 7-phosphate + D-Glyceraldehyde 3-phosphate. Reaction R08575 (HPGAM_07865), as in step 2 of module M00007.
10) From the product of step 8: Sedoheptulose 1,7-bisphosphate <=> Sedoheptulose 7-phosphate. Reaction R01845. No gene is listed for this step.
11) Sedoheptulose 7-phosphate + D-Glyceraldehyde 3-phosphate <=> D-Ribose 5-phosphate + D-Xylulose 5-phosphate. Reaction R01641 (HPGAM_01960), as in step 3 of module M00007.
12) D-Ribose 5-phosphate <=> D-Ribulose 5-phosphate. Reaction R01056 (HPGAM_02955), as in step 5 of module M00007.
13) From the product of step 11: D-Xylulose 5-phosphate <=> D-Ribulose 5-phosphate. Reaction R01529 (HPGAM_08180), as in step 4 of module M00007.
14) D-Ribulose 5-phosphate <=> D-Ribulose 1,5-bisphosphate. Reaction R01523. No gene is listed for this step.

## Pentose phosphate pathway (Pentose phosphate cycle) (module M00004, partly present)
1) beta-D-Glucose 6-phosphate <=> D-Glucono-1,5-lactone 6-phosphate. Reaction R02736 (HPGAM_05660), as in step 1 of module M00008. Alternatively: beta-D-Glucose 6-phosphate + NAD+ <=> D-Glucono-1,5-lactone 6-phosphate + NADH + H+ (R10907, EC 1.1.1.363). Catalysed by glucose-6-phosphate 1-dehydrogenase: HPGAM_05660.
2) D-Glucono-1,5-lactone 6-phosphate <=> 6-Phospho-D-gluconate. Reaction R02035 (HPGAM_05665), as in step 2 of module M00008.
3) 6-Phospho-D-gluconate <=> D-Ribulose 5-phosphate. Reaction R01528 or R10221. No gene is listed for this step.
4) D-Ribulose 5-phosphate <=> D-Xylulose 5-phosphate. Reaction R01529 (HPGAM_08180), as in step 4 of module M00007.
5) From the product of step 3: D-Ribulose 5-phosphate <=> D-Ribose 5-phosphate. Reaction R01056 (HPGAM_02955), as in step 5 of module M00007.
6) D-Ribose 5-phosphate + D-Xylulose 5-phosphate <=> Sedoheptulose 7-phosphate + D-Glyceraldehyde 3-phosphate. Reaction R01641 (HPGAM_01960), as in step 3 of module M00007.
7) Sedoheptulose 7-phosphate + D-Glyceraldehyde 3-phosphate <=> D-Erythrose 4-phosphate + D-Fructose 6-phosphate. Reaction R08575 (HPGAM_07865), as in step 2 of module M00007.
8) D-Erythrose 4-phosphate + D-Xylulose 5-phosphate <=> D-Fructose 6-phosphate + D-Glyceraldehyde 3-phosphate. Reaction R01067 (HPGAM_01960), as in step 1 of module M00007.
9) D-Fructose 6-phosphate <=> alpha-D-Glucose 6-phosphate. alpha-D-Glucose 6-phosphate <=> D-Fructose 6-phosphate (R13199, EC 5.3.1.9). Catalysed by glucose-6-phosphate isomerase: pgi (HPGAM_06025).
10) alpha-D-Glucose 6-phosphate <=> beta-D-Glucose 6-phosphate (R02739, EC 5.3.1.9). Catalysed by glucose-6-phosphate isomerase: pgi.

## Reductive citrate cycle (Arnon-Buchanan cycle) (module M00173, partly present)
1) Acetyl-CoA <=> Pyruvate. 2 Reduced ferredoxin + Acetyl-CoA + CO2 + 2 H+ <=> 2 Oxidized ferredoxin + Pyruvate + CoA (R01196, EC 1.2.7.1, 1.2.7.11). Catalysed by pyruvate ferredoxin oxidoreductase alpha subunit: porA (HPGAM_05720); pyruvate ferredoxin oxidoreductase beta subunit: HPGAM_05725; pyruvate ferredoxin oxidoreductase delta subunit: porD (HPGAM_05715); pyruvate ferredoxin oxidoreductase gamma subunit: HPGAM_05710; 2-oxoglutarate/2-oxoacid ferredoxin oxidoreductase subunit alpha: oorA (HPGAM_03035); 2-oxoglutarate/2-oxoacid ferredoxin oxidoreductase subunit beta: oorB (HPGAM_03040). Alternatively: Pyruvate + CoA + Oxidized flavodoxin <=> Acetyl-CoA + CO2 + Reduced flavodoxin (R10866, EC 1.2.8.1). Catalysed by pyruvate synthase (flavodoxin) subunit D: porD.
2) Pyruvate <=> Phosphoenolpyruvate. ATP + Pyruvate + H2O <=> AMP + Phosphoenolpyruvate + Orthophosphate (R00199, EC 2.7.9.2). Catalysed by pyruvate, water dikinase: HPGAM_00640.
3) Phosphoenolpyruvate <=> Oxaloacetate. Reaction R00345. No gene is listed for this step.
4) Oxaloacetate <=> (S)-Malate. Reaction R00342. No gene is listed for this step.
5) (S)-Malate <=> Fumarate. (S)-Malate <=> Fumarate + H2O (R01082, EC 4.2.1.2). Catalysed by fumarate hydratase, class II: fumC (HPGAM_06845).
6) Fumarate <=> Succinate. Quinone + Succinate <=> Hydroquinone + Fumarate (R02164, EC 1.3.5.1). Catalysed by succinate dehydrogenase flavoprotein subunit: HPGAM_00980; succinate dehydrogenase iron-sulfur subunit: frdB (HPGAM_00975); succinate dehydrogenase subunit C: HPGAM_00985.
7) Succinate <=> Succinyl-CoA. Reaction R00405. No gene is listed for this step.
8) Succinyl-CoA <=> 2-Oxoglutarate. 2 Reduced ferredoxin + Succinyl-CoA + CO2 + 2 H+ <=> 2 Oxidized ferredoxin + 2-Oxoglutarate + CoA (R01197, EC 1.2.7.11, 1.2.7.3). Catalysed by 2-oxoglutarate/2-oxoacid ferredoxin oxidoreductase subunit alpha: oorA; 2-oxoglutarate/2-oxoacid ferredoxin oxidoreductase subunit beta: oorB; 2-oxoglutarate ferredoxin oxidoreductase subunit delta: oorD (HPGAM_03030); 2-oxoglutarate ferredoxin oxidoreductase subunit gamma: oorC (HPGAM_03045).
9) 2-Oxoglutarate <=> Isocitrate. Isocitrate + NADP+ <=> 2-Oxoglutarate + CO2 + NADPH + H+ (R00267, EC 1.1.1.42). Catalysed by isocitrate dehydrogenase: HPGAM_00130.
10) Isocitrate <=> cis-Aconitate. Isocitrate <=> cis-Aconitate + H2O (R01900, EC 4.2.1.3). Catalysed by aconitate hydratase 2 / 2-methylisocitrate dehydratase: HPGAM_04020.
11) cis-Aconitate <=> Citrate. Citrate <=> cis-Aconitate + H2O (R01325, EC 4.2.1.3). Catalysed by aconitate hydratase 2 / 2-methylisocitrate dehydratase: HPGAM_04020.
12) Citrate <=> (3S)-Citryl-CoA. Reaction R01322. No gene is listed for this step.
13) (3S)-Citryl-CoA <=> Oxaloacetate + Acetyl-CoA. Reaction R00354. No gene is listed for this step.

## Further reactions
- Acetyl-CoA <=> Malonyl-CoA. ATP + Acetyl-CoA + HCO3- <=> ADP + Orthophosphate + Malonyl-CoA (R00742, EC 6.4.1.2). Catalysed by acetyl-CoA carboxylase, biotin carboxylase subunit: HPGAM_05565; acetyl-CoA carboxylase carboxyl transferase subunit alpha: HPGAM_02860; acetyl-CoA carboxylase carboxyl transferase subunit beta: HPGAM_04915; acetyl-CoA carboxylase biotin carboxyl carrier protein: HPGAM_05560.
- Acetoacetyl-CoA <=> Acetyl-CoA. 2 Acetyl-CoA <=> CoA + Acetoacetyl-CoA (R00238, EC 2.3.1.9). Catalysed by acetyl-CoA C-acetyltransferase: HPGAM_03600.
- 2-Hydroxymuconate <=> gamma-Oxalocrotonate (R03966, EC 5.3.2.6). Catalysed by 4-oxalocrotonate tautomerase: HPGAM_04770.
- 2-Hydroxy-5-methyl-cis,cis-muconate <=> 2-Oxo-5-methyl-cis-muconate (R05389, EC 5.3.2.6). Catalysed by 4-oxalocrotonate tautomerase: HPGAM_04770.
- Oxaloacetate + Acetyl-CoA <=> Citrate. Citrate + CoA <=> Acetyl-CoA + H2O + Oxaloacetate (R00351, EC 2.3.3.1). Catalysed by citrate synthase: gltA (HPGAM_00125).
- Isocitrate <=> Oxalosuccinate. Isocitrate + NADP+ <=> Oxalosuccinate + NADPH + H+ (R01899, EC 1.1.1.42). Catalysed by isocitrate dehydrogenase: HPGAM_00130.
- Oxalosuccinate <=> 2-Oxoglutarate. Oxalosuccinate <=> 2-Oxoglutarate + CO2 (R00268, EC 1.1.1.42). Catalysed by isocitrate dehydrogenase: HPGAM_00130.
- 2-Oxoglutarate <=> L-Glutamate. L-Glutamate + NADP+ + H2O <=> 2-Oxoglutarate + Ammonia + NADPH + H+ (R00248, EC 1.4.1.4). Catalysed by glutamate dehydrogenase (NADP+): HPGAM_05515.
- Glycine <=> L-Serine. 5,10-Methylenetetrahydrofolate + Glycine + H2O <=> Tetrahydrofolate + L-Serine (R00945, EC 2.1.2.1). Catalysed by glycine hydroxymethyltransferase: HPGAM_00945.
- 2-Phospho-D-glycerate <=> Phosphoenolpyruvate. 2-Phospho-D-glycerate <=> Phosphoenolpyruvate + H2O (R00658, EC 4.2.1.11). Catalysed by enolase 1/2/3: eno (HPGAM_00800).
- 10-Formyltetrahydrofolate <=> 5,10-Methenyltetrahydrofolate. 5,10-Methenyltetrahydrofolate + H2O <=> 10-Formyltetrahydrofolate + H+ (R01655, EC 3.5.4.9). Catalysed by methylenetetrahydrofolate dehydrogenase (NADP+) / methenyltetrahydrofolate cyclohydrolase: HPGAM_02970.
- 5,10-Methenyltetrahydrofolate <=> 5,10-Methylenetetrahydrofolate. 5,10-Methylenetetrahydrofolate + NADP+ <=> 5,10-Methenyltetrahydrofolate + NADPH (R01220, EC 1.5.1.5). Catalysed by methylenetetrahydrofolate dehydrogenase (NADP+) / methenyltetrahydrofolate cyclohydrolase: HPGAM_02970.
- L-Aspartate <=> 4-Phospho-L-aspartate. ATP + L-Aspartate <=> ADP + 4-Phospho-L-aspartate (R00480, EC 2.7.2.4). Catalysed by aspartate kinase: HPGAM_06345.
- 4-Phospho-L-aspartate <=> L-Aspartate 4-semialdehyde. L-Aspartate 4-semialdehyde + Orthophosphate + NADP+ <=> 4-Phospho-L-aspartate + NADPH + H+ (R02291, EC 1.2.1.11). Catalysed by aspartate-semialdehyde dehydrogenase: HPGAM_06160.
- (Z)-But-2-ene-1,2,3-tricarboxylate <=> (2S,3R)-3-Hydroxybutane-1,2,3-tricarboxylate. (2S,3R)-3-Hydroxybutane-1,2,3-tricarboxylate <=> (Z)-But-2-ene-1,2,3-tricarboxylate + H2O (R04425, EC 4.2.1.99). Catalysed by aconitate hydratase 2 / 2-methylisocitrate dehydratase: HPGAM_04020.
- (S)-Malate <=> Oxaloacetate. (S)-Malate + Quinone <=> Oxaloacetate + Hydroquinone (R00361, EC 1.1.5.4). Catalysed by malate dehydrogenase (quinone): HPGAM_00470.
- Glycolate <=> Glyoxylate. Glycolate + Oxygen <=> Glyoxylate + Hydrogen peroxide (R00475, EC 1.1.3.15). Catalysed by glycolate dehydrogenase FAD-linked subunit: HPGAM_02595.
- Glycolate <=> Glyoxylate. Glycolate + Acceptor <=> Glyoxylate + Reduced acceptor (R00476, EC 1.1.99.14). Catalysed by glycolate dehydrogenase FAD-linked subunit: HPGAM_02595.
- L-Glutamate <=> L-Glutamyl-tRNA(Glu). tRNA(Glu) + L-Glutamate + ATP <=> L-Glutamyl-tRNA(Glu) + Diphosphate + AMP (R05578, EC 6.1.1.17). Catalysed by glutamyl-tRNA synthetase: gltX (HPGAM_02420).
- L-Glutamyl-tRNA(Glu) <=> (S)-4-Amino-5-oxopentanoate. L-Glutamyl-tRNA(Glu) + NADPH + H+ <=> (S)-4-Amino-5-oxopentanoate + tRNA(Glu) + NADP+ (R04109, EC 1.2.1.70). Catalysed by glutamyl-tRNA reductase: hemA (HPGAM_01365).
- (S)-4-Amino-5-oxopentanoate <=> 5-Aminolevulinate. 5-Aminolevulinate <=> (S)-4-Amino-5-oxopentanoate (R02272, EC 5.4.3.8). Catalysed by glutamate-1-semialdehyde 2,1-aminomutase: HPGAM_01710.
- 5-Aminolevulinate <=> Porphobilinogen. 2 5-Aminolevulinate <=> Porphobilinogen + 2 H2O (R00036, EC 4.2.1.24). Catalysed by porphobilinogen synthase: HPGAM_00840.
- Porphobilinogen <=> Hydroxymethylbilane. 4 Porphobilinogen + H2O <=> Hydroxymethylbilane + 4 Ammonia (R00084, EC 2.5.1.61). Catalysed by hydroxymethylbilane synthase: hemC (HPGAM_01355).
- Hydroxymethylbilane <=> Uroporphyrinogen III. Hydroxymethylbilane <=> Uroporphyrinogen III + H2O (R03165, EC 4.2.1.75). Catalysed by uroporphyrinogen-III synthase: hemD (HPGAM_06315).
- 3-Phospho-D-glycerate <=> 3-Phosphonooxypyruvate. 3-Phospho-D-glycerate + NAD+ <=> 3-Phosphonooxypyruvate + NADH + H+ (R01513, EC 1.1.1.95). Catalysed by D-3-phosphoglycerate dehydrogenase / 2-oxoglutarate reductase: HPGAM_05430.
- D-Ribose 5-phosphate <=> 5-Phospho-alpha-D-ribose 1-diphosphate. ATP + D-Ribose 5-phosphate <=> AMP + 5-Phospho-alpha-D-ribose 1-diphosphate (R01049, EC 2.7.6.1). Catalysed by ribose-phosphate pyrophosphokinase: HPGAM_03835.
- L-Serine <=> O-Acetyl-L-serine. L-Serine + Acetyl-CoA <=> O-Acetyl-L-serine + CoA (R00586, EC 2.3.1.30). Catalysed by serine O-acetyltransferase: HPGAM_06260.
- Hydrogen sulfide + O-Acetyl-L-serine <=> Acetate + L-Cysteine. O-Acetyl-L-serine + Hydrogen sulfide <=> L-Cysteine + Acetate (R00897, EC 2.5.1.47). Catalysed by cysteine synthase: HPGAM_00575.
- L-Serine <=> 5,10-Methylenetetrahydromethanopterin. L-Serine + 5,6,7,8-Tetrahydromethanopterin <=> 5,10-Methylenetetrahydromethanopterin + Glycine + H2O (R09099, EC 2.1.2.1). Catalysed by glycine hydroxymethyltransferase: HPGAM_00945.
- 2-Phospho-D-glycerate <=> 3-Phospho-D-glycerate (R01518, EC 5.4.2.12). Catalysed by 2,3-bisphosphoglycerate-independent phosphoglycerate mutase: HPGAM_05045.
- alpha-D-Glucose 6-phosphate <=> beta-D-Fructose 6-phosphate (R02740, EC 5.3.1.9). Catalysed by glucose-6-phosphate isomerase: pgi.
- 4-Hydroxybenzoate <=> Phenol. 4-Hydroxybenzoate <=> Phenol + CO2 (R01238, EC 4.1.1.61). Catalysed by flavin prenyltransferase: HPGAM_07765.
- L-Aspartate 4-semialdehyde <=> (2S,4S)-4-Hydroxy-2,3,4,5-tetrahydrodipicolinate. L-Aspartate 4-semialdehyde + Pyruvate <=> (2S,4S)-4-Hydroxy-2,3,4,5-tetrahydrodipicolinate + H2O (R10147, EC 4.3.3.7). Catalysed by 4-hydroxy-tetrahydrodipicolinate synthase: HPGAM_02330.
- Urea <=> HCO3- + Ammonia. Urea + 2 H2O <=> HCO3- + 2 Ammonia (R13420, EC 3.5.1.5). Catalysed by urease subunit alpha: ureB (HPGAM_00390); urease subunit gamma/beta: HPGAM_00395.
- Ammonia <=> L-Glutamine. ATP + L-Glutamate + Ammonia <=> ADP + Orthophosphate + L-Glutamine (R00253, EC 6.3.1.2). Catalysed by glutamine synthetase: HPGAM_02615.
- Acrylic acid <=> Acrylamide. Acrylic acid + Ammonia <=> Acrylamide + H2O (R05551, EC 3.5.1.4). Catalysed by amidase: amiE (HPGAM_01645).
- D-Glucose 1-phosphate <=> UDP-glucose. UTP + D-Glucose 1-phosphate <=> Diphosphate + UDP-glucose (R00289, EC 2.7.7.9). Catalysed by UTP--glucose-1-phosphate uridylyltransferase: HPGAM_03335.
- O-Phospho-L-serine <=> L-Serine. O-Phospho-L-serine + H2O <=> L-Serine + Orthophosphate (R00582, EC 3.1.3.3). Catalysed by phosphoserine phosphatase: HPGAM_03365.
- Ethanol <=> Acetaldehyde. Ethanol + NADP+ <=> Acetaldehyde + NADPH + H+ (R00746, EC 1.1.1.2). Catalysed by alcohol dehydrogenase (NADP+): HPGAM_05675, HPGAM_08135.
- D-Fructose 1-phosphate <=> Glycerone phosphate. D-Fructose 1-phosphate <=> Glycerone phosphate + D-Glyceraldehyde (R02568, EC 4.1.2.13). Catalysed by fructose-bisphosphate aldolase, class II: HPGAM_00910.
- beta-D-Glucose <=> beta-D-Glucose 6-phosphate. ATP + beta-D-Glucose <=> ADP + beta-D-Glucose 6-phosphate (R01600, EC 2.7.1.2). Catalysed by glucokinase: glk (HPGAM_05670).
- alpha-D-Glucose <=> alpha-D-Glucose 6-phosphate. ATP + alpha-D-Glucose <=> ADP + alpha-D-Glucose 6-phosphate (R01786, EC 2.7.1.2). Catalysed by glucokinase: glk.
- D-Glucose 1-phosphate <=> alpha-D-Glucose 6-phosphate (R00959, EC 5.4.2.2). Catalysed by phosphomannomutase / phosphoglucomutase: HPGAM_06600.
- L-Homoserine <=> O-Phospho-L-homoserine. ATP + L-Homoserine <=> ADP + O-Phospho-L-homoserine (R01771, EC 2.7.1.39). Catalysed by homoserine kinase: HPGAM_02150.
- O-Phospho-L-homoserine <=> L-Threonine. O-Phospho-L-homoserine + H2O <=> L-Threonine + Orthophosphate (R01466, EC 4.2.3.1). Catalysed by threonine synthase: HPGAM_00530.
- L-Homoserine <=> L-Aspartate 4-semialdehyde. L-Homoserine + NAD+ <=> L-Aspartate 4-semialdehyde + NADH + H+ (R01773, EC 1.1.1.3). Catalysed by homoserine dehydrogenase: HPGAM_04240.
- L-Homoserine <=> L-Aspartate 4-semialdehyde. L-Homoserine + NADP+ <=> L-Aspartate 4-semialdehyde + NADPH + H+ (R01775, EC 1.1.1.3). Catalysed by homoserine dehydrogenase: HPGAM_04240.
- Trimethylamine N-oxide <=> Trimethylamine. Trimethylamine + 2 Ferricytochrome c + H2O <=> Trimethylamine N-oxide + 2 Ferrocytochrome c + 2 H+ (R02560, EC 1.7.2.3). Catalysed by trimethylamine-N-oxide reductase (cytochrome c): HPGAM_05380.
- N-Succinyl-LL-2,6-diaminoheptanedioate <=> LL-2,6-Diaminoheptanedioate. N-Succinyl-LL-2,6-diaminoheptanedioate + H2O <=> Succinate + LL-2,6-Diaminoheptanedioate (R02734, EC 3.5.1.18). Catalysed by succinyl-diaminopimelate desuccinylase: HPGAM_01210.
- LL-2,6-Diaminoheptanedioate <=> meso-2,6-Diaminoheptanedioate (R02735, EC 5.1.1.7). Catalysed by diaminopimelate epimerase: dapF (HPGAM_02905).
- meso-2,6-Diaminoheptanedioate <=> L-Lysine. meso-2,6-Diaminoheptanedioate <=> L-Lysine + CO2 (R00451, EC 4.1.1.20). Catalysed by diaminopimelate decarboxylase: HPGAM_01625.
- L-Fuculose 1-phosphate <=> (S)-Lactaldehyde + Glycerone phosphate. L-Fuculose 1-phosphate <=> Glycerone phosphate + (S)-Lactaldehyde (R02262, EC 4.1.2.17). Catalysed by L-fuculose-phosphate aldolase: HPGAM_00605.
- D-Allose 6-phosphate <=> D-Allulose 6-phosphate (R09030, EC 5.3.1.6). Catalysed by ribose 5-phosphate isomerase B: HPGAM_02955.
- 2,3,4,5-Tetrahydrodipicolinate <=> (2S,4S)-4-Hydroxy-2,3,4,5-tetrahydrodipicolinate. 2,3,4,5-Tetrahydrodipicolinate + NAD+ + H2O <=> (2S,4S)-4-Hydroxy-2,3,4,5-tetrahydrodipicolinate + NADH + H+ (R04198, EC 1.17.1.8). Catalysed by 4-hydroxy-tetrahydrodipicolinate reductase: HPGAM_02600.
- 2,3,4,5-Tetrahydrodipicolinate <=> (2S,4S)-4-Hydroxy-2,3,4,5-tetrahydrodipicolinate. 2,3,4,5-Tetrahydrodipicolinate + NADP+ + H2O <=> (2S,4S)-4-Hydroxy-2,3,4,5-tetrahydrodipicolinate + NADPH + H+ (R04199, EC 1.17.1.8). Catalysed by 4-hydroxy-tetrahydrodipicolinate reductase: HPGAM_02600.
- 2,3,4,5-Tetrahydrodipicolinate <=> N-Succinyl-2-L-amino-6-oxoheptanedioate. Succinyl-CoA + 2,3,4,5-Tetrahydrodipicolinate + H2O <=> CoA + N-Succinyl-2-L-amino-6-oxoheptanedioate (R04365, EC 2.3.1.117). Catalysed by 2,3,4,5-tetrahydropyridine-2,6-dicarboxylate N-succinyltransferase: HPGAM_03225.
- 2-Phenylacetamide <=> Phenylacetic acid. 2-Phenylacetamide + H2O <=> Phenylacetic acid + Ammonia (R02540, EC 3.5.1.4). Catalysed by amidase: amiE.
- Benzamide <=> Benzoate. Benzamide + H2O <=> Benzoate + Ammonia (R05590, EC 3.5.1.4). Catalysed by amidase: amiE.
- 2,4-Diamino-6-nitrotoluene <=> 2,4-Diamino-6-hydroxylaminotoluene (R08034, EC 1.2.7.1). Catalysed by pyruvate ferredoxin oxidoreductase alpha subunit: porA; pyruvate ferredoxin oxidoreductase beta subunit: HPGAM_05725; pyruvate ferredoxin oxidoreductase delta subunit: porD; pyruvate ferredoxin oxidoreductase gamma subunit: HPGAM_05710.

## Modules complete in this genome
- Pentose phosphate pathway, non-oxidative phase, fructose-6P => ribose-5P (M00007)
- Entner-Doudoroff pathway, glucose-6P => glyceraldehyde-3P + pyruvate (M00008)
- Phosphate acetyltransferase-acetate kinase pathway, acetyl-CoA => acetate (M00579)

## Related pathways
- Glycolysis / Gluconeogenesis; Citrate cycle (TCA cycle); Pentose phosphate pathway; Pentose and glucuronate interconversions; Fructose and mannose metabolism; Purine metabolism; Glycine, serine and threonine metabolism; Lysine biosynthesis; Phenylalanine metabolism; Benzoate degradation; Pyruvate metabolism; Aminobenzoate degradation; Glyoxylate and dicarboxylate metabolism; Styrene degradation; Methane metabolism; Carbon fixation by Calvin cycle; Other carbon fixation pathways; Vitamin B6 metabolism; Nicotinate and nicotinamide metabolism; Nitrogen metabolism; Sulfur metabolism
